SRR9274874.asm1 (Gibbons-Lab/2021_microbiome_course_data): 4 hydroxyphenylacetate catabolism
Organism: an organism or community that the file does not name
5 reactions and 1 gene.
The model file names no subsystems; reactions are grouped by the subsystem or pathway that their identifiers have in BiGG, VMH, KEGG or MetaCyc, so a group may be only a fragment of its pathway.

- 4-Hydroxyphenylacetate + Flavin adenine dinucleotide reduced + O2 -> 3-4-Dihydroxyphenylacetate + Flavin adenine dinucleotide oxidized + H2O in the cytosol. 4 hydroxyphenylacetate 3 monooxygenase FADH2 (EC 1.14.14.9), no gene assigned.
- 3-4-Dihydroxyphenylacetate + O2 -> 2-Hydroxy-5-carboxymethylmuconate-Semialdehyde + H+ in the cytosol. 3 4 dihydroxyphenylacetate 2 3 dioxygenase (EC 1.13.11.15), no gene assigned.
- 2-Hydroxy-5-carboxymethylmuconate-Semialdehyde + H2O + Nicotinamide adenine dinucleotide -> 5-Carboxymethyl-2-hydroxymuconate + 2 H+ + Nicotinamide adenine dinucleotide - reduced in the cytosol. 4 carboxy 2 hydroxymuconate 6 semialdehyde dehydrogenase (EC 1.1.1.312, 1.2.1.60), no gene assigned.
- 5-Carboxymethyl-2-hydroxymuconate -> 5-Carboxy-2-oxohept-3-enedioate in the cytosol. 5 carboxymethyl 2 hydroxymuconate delta isomerase (EC 5.3.3.10), no gene assigned.
- 5-Carboxy-2-oxohept-3-enedioate + H+ -> 2-Hydroxyhepta-2-4-dienedioate + CO2 in the cytosol. 5 carboxy 2 oxohept 3 enedioate decarboxylation, encoded by k141_199_88.